One subsystem of ModelinRefCondition_pre6a (SystemsBioinformatics/cbmpy), a genome-scale metabolic model of an organism or community that the file does not name: 67 reactions.
The model file names no subsystems; reactions are grouped by the subsystem or pathway that their identifiers have in BiGG, VMH, KEGG or MetaCyc, so a group may be only a fragment of its pathway.

- ATP + Thiamin -> ADP + H+ + Thiamin monophosphate in the cytosol. thiamine kinase (EC 2.7.1.89), no gene assigned.
- L-Glutamine + chorismate -> L-Glutamate + 4-amino-4-deoxychorismate in the cytosol. 4-amino-4-deoxychorismate synthase (EC 2.6.1.85), no gene assigned.
- 4-amino-4-deoxychorismate -> H+ + Pyruvate + 4-Aminobenzoate in the cytosol. 4-aminobenzoate synthase (EC 4.1.3.38), no gene assigned.
- H+ + Pyruvate + Glyceraldehyde 3-phosphate -> CO2 + 1-deoxy-D-xylulose 5-phosphate in the cytosol. 1-deoxy-D-xylulose 5-phosphate synthase (EC 2.2.1.7), no gene assigned.
- ATP + L-Cysteine + 1-deoxy-D-xylulose 5-phosphate + L-Tyrosine -> H+ + CO2 + H2O + Diphosphate + AMP + L-Alanine + 4-Hydroxy-benzyl alcohol + 4-Methyl-5-(2-phosphoethyl)-thiazole in the cytosol. thiazole phosphate synthesis, no gene assigned.
- H+ + 4-Methyl-5-(2-phosphoethyl)-thiazole + 2-Methyl-4-amino-5-hydroxymethylpyrimidine diphosphate -> Diphosphate + Thiamin monophosphate in the cytosol. thiamine-phosphate diphosphorylase (EC 2.5.1.3), no gene assigned.
- H+ + L-Alanine + Pimeloyl-CoA <-> CO2 + CoA + 8-Amino-7-oxononanoate in the cytosol. 8-amino-7-oxononanoate synthase (EC 2.3.1.47), no gene assigned.
- NAD+ + 1-deoxy-D-xylulose 5-phosphate + O-Phospho-4-hydroxy-L-threonine -> H+ + NADH + CO2 + 2 H2O + Phosphate + Pyridoxine 5'-phosphate in the cytosol. Pyridoxine 5'-phosphate synthase, no gene assigned.
- H+ + NADPH + 1-deoxy-D-xylulose 5-phosphate -> NADP+ + 2-C-methyl-D-erythritol 4-phosphate in the cytosol. 1-deoxy-D-xylulose reductoisomerase (EC 1.1.1.267), no gene assigned.
- H+ + CTP + 2-C-methyl-D-erythritol 4-phosphate -> Diphosphate + 4-(cytidine 5'-diphospho)-2-C-methyl-D-erythritol in the cytosol. 2-C-methyl-D-erythritol 4-phosphate cytidylyltransferase (EC 2.7.7.60), no gene assigned.
- ATP + 4-(cytidine 5'-diphospho)-2-C-methyl-D-erythritol -> ADP + H+ + 2-phospho-4-(cytidine 5'-diphospho)-2-C-methyl-D-erythritol in the cytosol. 4-(cytidine 5'-diphospho)-2-C-methyl-D-erythritol kinase (EC 2.7.1.148), no gene assigned.
- 2-phospho-4-(cytidine 5'-diphospho)-2-C-methyl-D-erythritol -> CMP + 2-C-methyl-D-erythritol 2,4-cyclodiphosphate in the cytosol. 2-C-methyl-D-erythritol 2,4-cyclodiphosphate synthase (EC 4.6.1.12), no gene assigned.
- ATP + L-Glutamate + tRNA (Glu) -> Diphosphate + AMP + L-Glutamyl-tRNA(Glu) in the cytosol. Glutamyl-tRNA synthetase (EC 6.1.1, 6.1.1.17, 6.1.1.24), no gene assigned.
- H+ + NADPH + L-Glutamyl-tRNA(Glu) -> NADP+ + L-Glutamate 1-semialdehyde + tRNA (Glu) in the cytosol. glutamyl-tRNA reductase (EC 1.2.1.70), no gene assigned.
- ATP + L-Glutamate + L-Cysteine -> ADP + H+ + Phosphate + gamma-L-Glutamyl-L-cysteine in the cytosol. gamma-glutamylcysteine synthetase (EC 6.3.2.2), no gene assigned.
- ATP + Glycine + gamma-L-Glutamyl-L-cysteine -> ADP + H+ + Phosphate + Reduced glutathione in the cytosol. glutathione synthetase (EC 6.3.2.3), no gene assigned.
- ATP + L-Glutamate + Dihydropteroate -> ADP + H+ + Phosphate + 7,8-Dihydrofolate in the cytosol. dihydrofolate synthase (EC 6.3.2.12, 6.3.2.17), no gene assigned.
- H+ + NADPH + 7,8-Dihydrofolate <-> NADP+ + 5,6,7,8-Tetrahydrofolate in the cytosol. dihydrofolate reductase (EC 1.5.1.3), no gene assigned.
- H+ + L-Aspartate -> CO2 + beta-Alanine in the cytosol. aspartate 1-decarboxylase (EC 4.1.1.11, 4.1.1.15), no gene assigned.
- ATP + beta-Alanine + (R)-Pantoate -> H+ + Diphosphate + AMP + (R)-Pantothenate in the cytosol. pantothenate synthase (EC 6.3.2.1), no gene assigned.
- ATP + (R)-Pantothenate -> ADP + H+ + D-4'-Phosphopantothenate in the cytosol. pantothenate kinase (EC 2.7.1.33), no gene assigned.
- ATP + Dephospho-CoA -> ADP + H+ + CoA in the cytosol. dephospho-CoA kinase (EC 2.7.1.24), no gene assigned.
- chorismate <-> Isochorismate in the cytosol. isochorismate synthase (EC 5.4.4.2), no gene assigned.
- Isochorismate + Succinate semialdehyde-thiamin diphosphate anion -> Pyruvate + Thiamine diphosphate + 2-Succinyl-6-hydroxy-2,4-cyclohexadiene-1-carboxylate in the cytosol. 2-succinyl-6-hydroxy-2,4-cyclohexadiene 1-carboxylate synthase, no gene assigned.
- 2-Succinyl-6-hydroxy-2,4-cyclohexadiene-1-carboxylate -> H2O + o-Succinylbenzoate in the cytosol. O-succinylbenzoate-CoA synthase (EC 4.2.1.113), no gene assigned.
- ATP + CoA + o-Succinylbenzoate -> Diphosphate + AMP + O-Succinylbenzoyl-CoA in the cytosol. o-succinylbenzoate-CoA ligase (EC 6.2.1.26), no gene assigned.
- O-Succinylbenzoyl-CoA -> CoA + 1,4-Dihydroxy-2-naphthoate in the cytosol. naphthoate synthase (EC 4.1.3.36), no gene assigned.
- H+ + 2-Oxoglutarate + Thiamine diphosphate -> CO2 + Succinate semialdehyde-thiamin diphosphate anion in the cytosol. 2-oxoglutarate decarboxylase (EC 4.1.1.71), no gene assigned.
- ATP + H+ + NMN -> NAD+ + Diphosphate in the cytosol. nicotinamide-nucleotide adenylyltransferase (EC 2.7.7.1, 2.7.7.18), no gene assigned.
- S-Adenosyl-L-methionine + Dethiobiotin + Sulfur -> H+ + Biotin + 5'-Deoxyadenosine + L-Methionine in the cytosol. Biotin synthase (EC 2.8.1.6), no gene assigned.
- Isopentenyl diphosphate <-> Dimethylallyl diphosphate in the cytosol. isopentenyl-diphosphate D-isomerase (EC 5.3.3.2), no gene assigned.
- Dimethylallyl diphosphate + Isopentenyl diphosphate -> Diphosphate + Geranyl diphosphate in the cytosol. dimethylallyltranstransferase (EC 2.5.1.1), no gene assigned.
- Isopentenyl diphosphate + Geranyl diphosphate -> Diphosphate + Farnesyl diphosphate in the cytosol. geranyltranstransferase (EC 2.5.1.10), no gene assigned.
- H2O + Protoheme + Farnesyl diphosphate -> Diphosphate + Heme O in the cytosol. Heme O synthase (EC 2.5.1.-), no gene assigned.
- H2O + Heme O -> 4 H+ + Heme A in the cytosol. Heme A synthase (EC 1.3), no gene assigned.
- H+ + Adenosyl cobinamide phosphate + GTP -> Adenosine-GDP-cobinamide + Diphosphate in the cytosol. Adenosyl cobinamide phosphate guanyltransferase (EC 2.7.7.62), no gene assigned.
- Adenosine-GDP-cobinamide + N1-(alpha-D-ribosyl)-5,6-dimethylbenzimidazole -> H+ + Adenosylcobalamin + GMP in the cytosol. Adenosylcobalamin 5'-phosphate synthase (EC 2.7.8.26), no gene assigned.
- NAD+ + H2O -> H+ + ADPribose + Nicotinamide in the cytosol. NAD nucleosidase (EC 3.2.2.5, 3.2.2.6, 3.5.1.-), no gene assigned.
- O2 + L-Aspartate -> H+ + Hydrogen peroxide + Iminoaspartate in the cytosol. L-aspartate oxidase (EC 1.4.3.16), no gene assigned.
- Iminoaspartate + Dihydroxyacetone phosphate -> 2 H2O + Phosphate + Quinolinate in the cytosol. quinolinate synthase (EC 2.5.1.72), no gene assigned.
- 2 H+ + 5-Phospho-alpha-D-ribose 1-diphosphate + Quinolinate -> CO2 + Diphosphate + Nicotinate D-ribonucleotide in the cytosol. nicotinate-nucleotide diphosphorylase (carboxylating) (EC 2.4.2.19), no gene assigned.
- H+ + NADPH + 5-Amino-6-(5'-phosphoribosylamino)uracil -> NADP+ + 5-Amino-6-(5'-phosphoribitylamino)uracil in the cytosol. 5-amino-6-(5-phosphoribosylamino)uracil reductase (EC 1.1.1.193), no gene assigned.
- H2O + 5-Amino-6-(5'-phosphoribitylamino)uracil -> Phosphate + 4-(1-D-Ribitylamino)-5-aminouracil in the cytosol. pyrimidine phosphatase (EC 3.1.3.-, 3.1.3.104), no gene assigned.
- 3,4-dihydroxy-2-butanone 4-phosphate + 4-(1-D-Ribitylamino)-5-aminouracil -> 2 H2O + Phosphate + 6,7-Dimethyl-8-(1-D-ribityl)lumazine in the cytosol. riboflavin synthase (EC 2.5.1.78, 2.5.1.9), no gene assigned.
- 2 6,7-Dimethyl-8-(1-D-ribityl)lumazine -> Riboflavin + 4-(1-D-Ribitylamino)-5-aminouracil in the cytosol. riboflavin synthase(b) (EC 2.5.1.9), no gene assigned.
- ATP + Riboflavin -> ADP + H+ + FMN in the cytosol. riboflavin kinase (EC 2.7.1.26), no gene assigned.
- ATP + H+ + FMN -> Diphosphate + FAD in the cytosol. FMN adenylyltransferase (EC 2.7.7.2), no gene assigned.
- D-Ribulose 5-phosphate -> H+ + 3,4-dihydroxy-2-butanone 4-phosphate + Formate in the cytosol. 3,4-Dihydroxy-2-butanone-4-phosphate synthase (EC 4.1.99.12), no gene assigned.
- H+ + N-((R)-4-Phosphopantothenoyl)-L-cysteine -> CO2 + Pantetheine 4'-phosphate in the cytosol. phosphopantothenoylcysteine decarboxylase (EC 4.1.1.36), no gene assigned.
- H2O + 3-Methyl-2-oxobutanoate + 5,10-Methylenetetrahydrofolate -> 5,6,7,8-Tetrahydrofolate + 2-Dehydropantoate in the cytosol. 3-methyl-2-oxobutanoate hydroxymethyltransferase (EC 2.1.2.11), no gene assigned.
- H+ + NADPH + 2-Dehydropantoate -> NADP+ + (R)-Pantoate in the cytosol. 2-dehydropantoate 2-reductase (EC 1.1.1.169), no gene assigned.
- 2 5-Amino-4-oxopentanoate -> H+ + 2 H2O + Porphobilinogen in the cytosol. porphobilinogen synthase (EC 4.2.1.24), no gene assigned.
- H2O + 4 Porphobilinogen -> 4 Ammonium + Hydroxymethylbilane in the cytosol. hydroxymethylbilane synthase (EC 2.5.1.61, 4.3.1.8), no gene assigned.
- Hydroxymethylbilane -> H2O + Uroporphyrinogen III in the cytosol. uroporphyrinogen-III synthase (EC 4.2.1.75), no gene assigned.
- 2 S-Adenosyl-L-methionine + Uroporphyrinogen III -> H+ + 2 S-Adenosyl-L-homocysteine + dihydrosirohydrochlorin in the cytosol. uroporphyrinogen methyltransferase (EC 2.1.1.107), no gene assigned.
- 4 H+ + Uroporphyrinogen III -> 4 CO2 + Coproporphyrinogen III in the cytosol. uroporphyrinogen decarboxylase (uroporphyrinogen III) (EC 4.1.1.37), no gene assigned.
- 2 H+ + O2 + Coproporphyrinogen III -> 2 CO2 + 2 H2O + Protoporphyrinogen IX in the cytosol. coproporphyrinogen oxidase (O2 required) (EC 1.3.3.3), no gene assigned.
- 1.5 O2 + Protoporphyrinogen IX -> 3 H2O + Protoporphyrin in the cytosol. protoporphyrinogen oxidase (aerobic) (EC 1.3.3.4), no gene assigned.
- Fe2+ + Protoporphyrin -> 2 H+ + Protoheme in the cytosol. Ferrochelatase (EC 4.99.1.1), no gene assigned.
- 2 S-Adenosyl-L-methionine + Coproporphyrinogen III -> 2 CO2 + 2 5'-Deoxyadenosine + 2 L-Methionine + Protoporphyrinogen IX in the cytosol. Oxygen Independent coproporphyrinogen-III oxidase (EC 1.3.98.3, 1.3.99.22), no gene assigned.
- O2 + H2O + Pyridoxamine 5'-phosphate -> Ammonium + Hydrogen peroxide + Pyridoxal 5'-phosphate in the cytosol. pyridoxamine 5'-phosphate oxidase (EC 1.4.3.5), no gene assigned.
- H+ + 3-Octaprenyl-4-hydroxybenzoate -> CO2 + 2-Octaprenylphenol in the cytosol. Octaprenyl-hydroxybenzoate decarboxylase (EC 4.1.1.98), no gene assigned.
- ATP + NAD+ -> ADP + H+ + NADP+ in the cytosol. NAD kinase (EC 2.7.1.23), no gene assigned.
- 4 ATP + 4 H2O + Adenosyl cobyrinate diamide + 4 L-Glutamine -> 4 ADP + 4 H+ + 4 Phosphate + 4 L-Glutamate + Adenosyl cobyrinate hexaamide, Adenosylcobyric acid in the cytosol. adenosylcobyric acid synthase (glutamine-hydrolysing) (EC 6.3.5.10), no gene assigned.
- H2O + GTP -> H+ + Formate + 2-Amino-4-hydroxy-6-(erythro-1,2,3-trihydroxypropyl)dihydropteridine triphosphate in the cytosol. GTP cyclohydrolase I (EC 3.5.4.16), no gene assigned.
- H2O + 2-Amino-4-hydroxy-6-(erythro-1,2,3-trihydroxypropyl)dihydropteridine triphosphate -> H+ + Diphosphate + Dihydroneopterin monophosphate in the cytosol. Dihydroneopterin triphosphate pyrophosphatase (EC 3.6.1.67), no gene assigned.
- H2O + Dihydroneopterin monophosphate -> Phosphate + Dihydroneopterin in the cytosol. Dihydroneopterin monophosphate dephosphorylase (EC 3.6.1, 3.6.1.-), no gene assigned.

Subsystem: Cofactor and Prosthetic Group Biosynthesis